Cardiolipin Biosynthesis CL(14:0/14:0/18:2(9Z,12Z)/18:3(9Z,12Z,15Z)) (SMP0082751, PW083769)

Organism: Caenorhabditis elegans
Category: Metabolic

Summary:
Cardiolipin (CL) is an important component of the inner mitochondrial membrane where it constitutes about 20% of the total lipid composition. It is essential for the optimal function of numerous enzymes that are involved in mitochondrial energy metabolism (Wikipedia). Cardiolipin biosynthesis occurs mainly in the mitochondria, but there also exists an alternative synthesis route for CDP-diacylglycerol that takes place in the endoplasmic reticulum. This second route may supplement this pathway. All membrane-localized enzymes are coloured dark green in the image. First, dihydroxyacetone phosphate (or glycerone phosphate) from glycolysis is used by the cytosolic enzyme glycerol-3-phosphate dehydrogenase [NAD(+)] to synthesize sn-glycerol 3-phosphate. Second, the mitochondrial outer membrane enzyme glycerol-3-phosphate acyltransferase esterifies an acyl-group to the sn-1 position of sn-glycerol 3-phosphate to form 1-acyl-sn-glycerol 3-phosphate (lysophosphatidic acid or LPA). Third, the enzyme 1-acyl-sn-glycerol-3-phosphate acyltransferase converts LPA into phosphatidic acid (PA or 1,2-diacyl-sn-glycerol 3-phosphate) by esterifying an acyl-group to the sn-2 position of the glycerol backbone. PA is then transferred to the inner mitochondrial membrane to continue cardiolipin synthesis. Fourth, magnesium-dependent phosphatidate cytidylyltransferase catalyzes the conversion of PA into CDP-diacylglycerol. Fifth, CDP-diacylglycerol--glycerol-3-phosphate 3-phosphatidyltransferase synthesizes phosphatidylglycerophosphate (PGP). Sixth, phosphatidylglycerophosphatase and protein-tyrosine phosphatase dephosphorylates PGP to form phosphatidylglycerol (PG). Last, cardiolipin synthase catalyzes the synthesis of cardiolipin by transferring a phosphatidyl group from a second CDP-diacylglycerol to PG.

Proteins:
Probable glycerol-3-phosphate dehydrogenase 2 (gpdh-2, P34517); Probable cardiolipin synthase (CMP-forming) (crls-1, O01916); Uncharacterized protein (F13D11.3, Q19388); CDP-diacylglycerol--glycerol-3-phosphate 3-phosphatidyltransferase (pgs-1, Q9BL79); Phosphatidate cytidylyltransferase (cdgs-1, P53439); Putative 1-acyl-sn-glycerol-3-phosphate acyltransferase acl-1 (acl-1, Q93841); Probable glycerol-3-phosphate acyltransferase, mitochondrial (acl-6, Q22949)

Metabolites:
CDP-DG(14:0/14:0); CDP-DG(18:2(9Z,12Z)/18:3(9Z,12Z,15Z)); CL(14:0/14:0/18:2(9Z,12Z)/18:3(9Z,12Z,15Z)); Coenzyme A; Cytidine monophosphate; Cytidine triphosphate; Dihydroxyacetone phosphate; Glycerol 3-phosphate; Hydrogen Ion; LPA(14:0/0:0); NAD; NADH; PA(14:0/14:0); PG(14:0/14:0); PGP(14:0/14:0); Phosphate; Pyrophosphate; Tetradecanoyl-CoA; Water

Reactions:
1. NADH + Dihydroxyacetone phosphate + Hydrogen Ion => NAD + Glycerol 3-phosphate; catalyst: Glycerol-3-phosphate dehydrogenase [NAD(+)], cytoplasmic (gpdh-2)
2. Tetradecanoyl-CoA + Glycerol 3-phosphate => Coenzyme A + LPA(14:0/0:0); catalyst: Probable glycerol-3-phosphate acyltransferase, mitochondrial (acl-6)
3. LPA(14:0/0:0) + Tetradecanoyl-CoA => Coenzyme A + PA(14:0/14:0); catalyst: Putative 1-acyl-sn-glycerol-3-phosphate acyltransferase acl-1 (acl-1)
4. Transport: PA(14:0/14:0) [Mitochondrial Outer Membrane] => PA(14:0/14:0) [Mitochondrial Inner Membrane]
5. PA(14:0/14:0) + Cytidine triphosphate => CDP-DG(14:0/14:0) + Pyrophosphate; catalyst: Phosphatidate cytidylyltransferase (cdgs-1); EC 2.7.7.41
6. CDP-DG(14:0/14:0) + Glycerol 3-phosphate => Cytidine monophosphate + PGP(14:0/14:0); catalyst: CDP-diacylglycerol--glycerol-3-phosphate 3-phosphatidyltransferase (pgs-1); EC 2.7.8.5
7. Water + PGP(14:0/14:0) => PG(14:0/14:0) + Phosphate; catalyst: Uncharacterized protein (F13D11.3)
8. CDP-DG(18:2(9Z,12Z)/18:3(9Z,12Z,15Z)) + PG(14:0/14:0) => Cytidine monophosphate + CL(14:0/14:0/18:2(9Z,12Z)/18:3(9Z,12Z,15Z)); catalyst: Probable cardiolipin synthase (CMP-forming) (crls-1)

Linked pathways:
Glycolysis via Dihydroxyacetone phosphate